One subsystem of Path2Models BMID000000140265, a genome-scale metabolic model of Leuconostoc gasicomitatum (strain DSM 15947 / CECT 5767 / JCM 12535 / LMG 18811 / TB1-10): 15 reactions and 18 genes.
The model assigns no subsystems; reactions are grouped by the KEGG pathway of their KEGG reaction, so a group may be only a fragment of its pathway. Arrows are two-way because the pipeline did not curate directions.

1. Succinate-semialdehyde:NAD+ oxidoreductase, EC 1.2.1.16, 1.2.1.24
   2 H(+) + NADH(2-) + succinate(2-) ⇌ 4-oxobutanoate + H2O + NAD(+)  (intracellular)
   Genes: LEGAS_RS03010 [LEGAS_0597] or MetaCyc_GHH1_1287_MONOMER

2. butanal:NAD+ oxidoreductase (CoA-acylating), EC 1.2.1.10, 1.2.1.57
   H(+) + NADH(2-) + butanoyl-CoA ⇌ butanal + CoA + NAD(+)  (intracellular)
   Genes: adhE [LEGAS_0220]

3. R03544, EC 1.1.1.-
   H(+) + NADH(2-) + butanal ⇌ butan-1-ol + NAD(+)  (intracellular)
   Genes: LEGAS_RS04575 [LEGAS_0916]

4. R03545, EC 1.1.1.-
   H(+) + butanal + NADPH ⇌ butan-1-ol + NADP(+)  (intracellular)
   Genes: LEGAS_RS04575 [LEGAS_0916]

5. Succinate-semialdehyde:NADP+ oxidoreductase, EC 1.2.1.16, 1.2.1.79
   2 H(+) + succinate(2-) + NADPH ⇌ 4-oxobutanoate + H2O + NADP(+)  (intracellular)
   Genes: LEGAS_RS03010 [LEGAS_0597] or MetaCyc_GHH1_1287_MONOMER

6. 4-aminobutanoate:2-oxoglutarate aminotransferase, EC 2.6.1.19
   4-oxobutanoate + L-glutamate ⇌ 4-aminobutanoate + 2-oxoglutarate  (intracellular)
   Genes: LEGAS_RS06640 [LEGAS_1339] or MetaCyc_GHH1_1288_MONOMER

7. 4-aminobutyrate transaminase (pyruvate dependent), EC 2.6.1.-, 2.6.1.96
   4-oxobutanoate + L-alanine zwitterion ⇌ 4-aminobutanoate + pyruvate  (intracellular)
   Genes: LEGAS_RS06640 [LEGAS_1339]

8. pyruvate:pyruvate acetaldehydetransferase (decarboxylating), EC 2.2.1.6, 4.1.3.18
   H(+) + 2 pyruvate ⇌ CO(2) + 2-acetyllactate  (intracellular)
   Genes: alsS [LEGAS_0526] or MetaCyc_GHH1_1051_MONOMER

9. 2-Acetolactate carboxy-lyase, EC 4.1.1.5
   H(+) + 2-acetyllactate ⇌ CO(2) + (R)-acetoin  (intracellular)
   Genes: budA [LEGAS_1346] or MetaCyc_GHH1_1050_MONOMER

10. (R,R)-Butane-2,3-diol:NAD+ oxidoreductase, EC 1.1.1.4
   H(+) + NADH(2-) + (R)-acetoin ⇌ (R,R)-butane-2,3-diol + NAD(+)  (intracellular)
   Genes: LEGAS_RS01015 [LEGAS_0209] or LEGAS_RS06445 [LEGAS_1299] or MetaCyc_GHH1_1107_MONOMER

11. (R)-Acetoin:NAD+ oxidoreductase, EC 1.1.1.303, 1.1.1.4, 1.1.1.5
   H(+) + NADH(2-) + butane-2,3-dione ⇌ (R)-acetoin + NAD(+)  (intracellular)
   Genes: LEGAS_RS01015 [LEGAS_0209] or LEGAS_RS06445 [LEGAS_1299]

12. pyruvate:ferredoxin 2-oxidoreductase (CoA-acetylating), EC 1.2.7.-, 1.2.7.1
   H(+) + CO(2) + reduced ferredoxin + acetyl-CoA(4-) ⇌ CoA + oxidized ferredoxin + pyruvate  (intracellular)
   Genes: lpdA [LEGAS_1378] or LEGAS_RS06840 [LEGAS_1379] or LEGAS_RS06845 [LEGAS_1380] or LEGAS_RS06850 [LEGAS_1381]

13. Acetyl-CoA:formate C-acetyltransferase, EC 1.97.1.4, 2.3.1.54
   CoA + pyruvate ⇌ acetyl-CoA(4-) + formate  (intracellular)
   Genes: lpdA [LEGAS_1378] or LEGAS_RS06840 [LEGAS_1379] or LEGAS_RS06845 [LEGAS_1380] or LEGAS_RS06850 [LEGAS_1381]

14. acetyl-CoA:acetoacetyl-CoA C-acetyltransferase (thioester-hydrolysing, carboxymethyl-forming), EC 2.3.3.10, 4.1.3.5
   H(+) + CoA + (3S)-3-hydroxy-3-methylglutaryl-CoA(5-) ⇌ acetoacetyl-CoA(4-) + H2O + acetyl-CoA(4-)  (intracellular)
   Genes: LEGAS_RS04480 [LEGAS_0897]

15. (S)-3-hydroxy-3-methylglutaryl-CoA acetoacetate-lyase (acetyl-CoA-forming), EC 4.1.3.4
   acetoacetate + acetyl-CoA(4-) ⇌ (3S)-3-hydroxy-3-methylglutaryl-CoA(5-)  (intracellular)

Genes: LEGAS_RS03010, MetaCyc_GHH1_1287_MONOMER, LEGAS_RS06640, MetaCyc_GHH1_1288_MONOMER, LEGAS_RS04480, alsS, MetaCyc_GHH1_1051_MONOMER, adhE, LEGAS_RS04575, budA, MetaCyc_GHH1_1050_MONOMER, LEGAS_RS01015, LEGAS_RS06445, MetaCyc_GHH1_1107_MONOMER, lpdA, LEGAS_RS06840, LEGAS_RS06845, LEGAS_RS06850

Subsystem: Butanoate metabolism